Path2Models BMID000000141586: Starch and sucrose metabolism
Organism: Acetobacter pasteurianus IFO 3283-07
13 reactions and 15 genes.
The model assigns no subsystems; reactions are grouped by the KEGG pathway of their KEGG reaction, so a group may be only a fragment of its pathway. Arrows are two-way because the pipeline did not curate directions.

reaction | equation | compartment | EC | gene rule | PMID
alpha-D-Glucose 6-phosphate ketol-isomerase | beta-D-fructofuranose 6-phosphate(2-) ⇌ alpha-D-glucose 6-phosphate(2-) | intracellular | 5.3.1.9 | APA07_23120 | -
alpha-D-Glucose 1-phosphate 1,6-phosphomutase | alpha-D-glucose 6-phosphate(2-) ⇌ alpha-D-glucose 1-phosphate(2-) | intracellular | 5.4.2.10, 5.4.2.2, 5.4.2.5, 5.4.2.6, 5.4.2.8 | APA07_15810 | -
UTP:alpha-D-glucose-1-phosphate uridylyltransferase | H(+) + diphosphate(3-) + UDP-D-glucose(2-) ⇌ H(+) + UTP (3-) + alpha-D-glucose 1-phosphate(2-) | intracellular | 2.7.7.9 | APA07_11170 | -
UDP-glucose glucophosphohydrolase | H2O + UDP-D-glucose(2-) ⇌ 2 H(+) + UMP(2-) + alpha-D-glucose 1-phosphate(2-) | intracellular | 3.6.1.45, 3.6.1.8, 3.6.1.9 | APA07_03320 | -
UDPglucose:D-glucose-6-phosphate 1-alpha-D-glucosyltransferase | H(+) + UDP + alpha,alpha-trehalose 6-phosphate(2-) ⇌ alpha-D-glucose 6-phosphate(2-) + UDP-D-glucose(2-) | intracellular | 2.4.1.15 | APA07_02340 | -
UDP-glucose:NAD+ 6-oxidoreductase | H2O + UDP-D-glucose(2-) + 2 NAD(+) ⇌ 3 H(+) + 2 NADH(2-) + UDP-alpha-D-glucuronate(3-) | intracellular | 1.1.1.22 | APA07_17690 | -
UDP-glucuronate 4-epimerase | UDP-alpha-D-galacturonate ⇌ UDP-alpha-D-glucuronate(3-) | intracellular | 5.1.3.6 | APA07_24140 | -
ATP:D-fructose 6-phosphotransferase | H(+) + ADP + beta-D-fructofuranose 6-phosphate(2-) ⇌ beta-D-fructofuranose + ATP | intracellular | 2.7.1.1, 2.7.1.4 | APA07_14900 | -
Trehalose-6-phosphate phosphohydrolase | H2O + alpha,alpha-trehalose 6-phosphate(2-) ⇌ alpha,alpha-trehalose + phosphate | intracellular | 3.1.3.12 | APA07_02330 | -
alpha,alpha-trehalose glucohydrolase | alpha,alpha-trehalose + H2O ⇌ 2 D-glucopyranose | intracellular | 3.2.1.28 | APA07_12690 | -
R09995 | alpha,alpha-trehalose ⇌ starch | intracellular | - | APA07_20790 or APA07_20800 or APA07_20830 | -
1,4-alpha-D-Glucan:1,4-alpha-D-glucan 6-alpha-D-(1,4-alpha-D-glucano)-transferase | linear maltodextrin ⇌ starch | intracellular | 2.4.1.18 | APA07_20810 | -
ADP-glucose:1,4-alpha-D-glucan 4-alpha-D-glucosyltransferase | linear maltodextrin + ADP ⇌ ADP-D-glucose + linear maltodextrin | intracellular | 2.4.1.21 | APA07_20820 | -